Path2Models BMID000000142017: Reactions with no subsystem (part 4 of 4)
Organism: Clostridium kluyveri (strain ATCC 8527 / DSM 555 / NCIMB 10680)
530 reactions and 385 genes.

400. MNXR2010_i, EC 6.2.1.3
   diphosphate(3-) + AMP + oleoyl-CoA(4-) ⇌ CoA + ATP + oleate  (intracellular)
   Genes: MetaCyc_GJF1_3019_MONOMER

401. MNXR14612_i, EC 2.7.7.48, 2.7.7.6
   diphosphate(3-) + RNA ⇌ RNA + ribonucleoside triphosphate  (intracellular)
   Genes: MetaCyc_GJF1_216_MONOMER or MetaCyc_GJF1_217_MONOMER or MetaCyc_GJF1_252_MONOMER or MetaCyc_GJF1_1366_MONOMER

402. MNXR17217_i, EC 2.7.7.56, 2.7.7.8
   RNA + ribonucleoside diphosphate ⇌ RNA + phosphate  (intracellular)
   Genes: MetaCyc_GJF1_3457_MONOMER or MetaCyc_GJF1_1437_MONOMER

403. MNXR22341_i, EC 6.2.1.3
   diphosphate(3-) + AMP + 3-[(3aS,4S,7aS)-7a-methyl-1,5-dioxo-octahydro-1H-inden-4-yl]propanoyl-CoA ⇌ CoA + ATP + 9,17-dioxo-1,2,3,4,10,19-hexanorandrostan-5-oate  (intracellular)
   Genes: MetaCyc_GJF1_3019_MONOMER

404. MNXR55347_i, EC 6.2.1.3
   diphosphate(3-) + AMP + α-linolenoyl-CoA ⇌ CoA + ATP + alpha-linolenate  (intracellular)
   Genes: MetaCyc_GJF1_3019_MONOMER

405. MNXR62670_i, EC 6.2.1.3
   2 H(+) + 3-oxocholest-4-en-26-oate + CoA + ATP ⇌ diphosphate(3-) + AMP + 3-oxocholest-4-en-26-oyl-CoA  (intracellular)
   Genes: MetaCyc_GJF1_3019_MONOMER

406. MNXR62726_i, EC 6.2.1.3
   diphosphate(3-) + AMP + eicosapentaenoyl-CoA ⇌ CoA + all-cis-5,8,11,14,17-icosapentaenoate + ATP  (intracellular)
   Genes: MetaCyc_GJF1_3019_MONOMER

407. MNXR1994_i, EC 6.2.1.3
   caprate + CoA + ATP ⇌ diphosphate(3-) + AMP + decanoyl-CoA  (intracellular)

408. MNXR2041_i, EC 6.2.1.2, 6.2.1.3
   diphosphate(3-) + AMP + octanoyl-CoA(4-) ⇌ CoA + ATP + octanoate  (intracellular)

409. MNXR20176_i, EC 6.3.4.15
   a biotinylated [BCCP monomer] + diphosphate(3-) + AMP ⇌ a [biotin-carboxyl-carrier protein monomer] + ATP + biotin  (intracellular)

410. RXN66-484
   pristanate + CoA + ATP ⇌ pristanoyl-CoA + diphosphate(3-) + AMP  (intracellular)

411. MNXR55353_i, EC 6.2.1.3
   diphosphate(3-) + (Z)-15-tetracosenoyl-CoA + AMP ⇌ CoA + ATP + nervonate  (intracellular)
   Genes: MetaCyc_GJF1_3019_MONOMER

412. MNXR22557_i
   pyruvate + hydroxylamine ⇌ H2O + pyruvate oxime  (intracellular)

413. MNXR23879_i, EC 4.2.1.59
   H2O + a trans tetradec-2-enoyl-[acp] ⇌ an (3R)-3-hydroxymyristoyl-[acp]  (intracellular)
   Genes: MetaCyc_GJF1_109_MONOMER

414. MNXR22800_i
   2 a biotinylated [BCCP monomer] ⇌ a biotinylated [BCCP dimer]  (intracellular)

415. MNXR55516_i, EC 1.1.5.3, 1.1.99.5
   Ubiquinone-8 + sn-glycerol 3-phosphate(2-) ⇌ ubiquinol-8 + glycerone phosphate  (intracellular)
   Genes: MetaCyc_GJF1_1357_MONOMER

416. MNXR49865_i, EC 1.1.5.3
   glycerone phosphate + an electron-transfer-related quinol ⇌ an electron-transfer-related quinone + sn-glycerol 3-phosphate(2-)  (intracellular)
   Genes: MetaCyc_GJF1_1357_MONOMER

417. MNXR63889_i
   H(+) + ADP + 3-(3-sn-phosphatidyl)-sn-glycerol 1-phosphate ⇌ ATP + sn-glycerol 3-phosphate(2-)  (intracellular)
   Genes: MetaCyc_GJF1_3583_MONOMER

418. MNXR63856_i
   sn-glycerol 1-phosphate(2-) + a diacylglycerol prolipoprotein ⇌ a prolipoprotein + sn-glycerol 3-phosphate(2-)  (intracellular)
   Genes: MetaCyc_GJF1_2690_MONOMER

419. RXN-13805
   hexadecanedioyl-CoA: C37H60N7O19P3S + sn-glycerol 3-phosphate(2-) ⇌ CoA + 1-C16:0-DCA-2-LPA: C19H35O9P  (intracellular)
   Genes: MetaCyc_GJF1_1394_MONOMER

420. Glycerophosphodiester glycerophosphohydrolase, EC 3.1.4.46
   H2O + glycerol 1-phosphodiester ⇌ H(+) + sn-glycerol 3-phosphate(2-) + a primary alcohol  (intracellular)
   KEGG R00857

421. superoxide:superoxide oxidoreductase, EC 1.15.1.1
   2 H(+) + 2 superoxide ⇌ hydrogen peroxide + dioxygen  (intracellular)
   Genes: MetaCyc_GJF1_2876_MONOMER or MetaCyc_GJF1_419_MONOMER or MetaCyc_GJF1_2764_MONOMER
   KEGG R00275

422. MNXR22215_i
   2 Fe(2+) + 2 dioxygen ⇌ 2 Fe(3+) + 2 superoxide  (intracellular)

423. MNXR62621_i
   H(+) + Fe(2+) + hydrogen peroxide ⇌ Fe(3+) + H2O + hydroxyl  (intracellular)

424. MNXR62372_i
   H(+) + 8-oxo-dGTP ⇌ dGTP(3-) + hydroxyl  (intracellular)

425. MNXR62371_i
   H(+) + 8-oxo-GTP ⇌ GTP + hydroxyl  (intracellular)

426. rubredoxin:superoxide oxidoreductase, EC 1.15.1.2
   2 H(+) + superoxide + a reduced rubredoxin ⇌ hydrogen peroxide + an oxidized rubredoxin  (intracellular)
   Genes: MetaCyc_GJF1_3774_MONOMER
   KEGG R05743

427. MNXR22261_i, EC 1.4.3.19
   H(+) + 2-iminoacetate + hydrogen peroxide ⇌ glycine + dioxygen  (intracellular)
   Genes: MetaCyc_GJF1_2050_MONOMER

428. citrate hydroxymutase, EC 4.2.1.3
   isocitrate(3-) ⇌ citrate  (intracellular)
   Genes: CKL_0974
   KEGG R01324

429. 3-isopropylmalate dehydratase, EC 4.2.1.33
   (2S)-2-isopropylmalate(2-) ⇌ (2R,3S)-3-isopropylmalate(2-)  (intracellular)
   Genes: CKL_2159 or CKL_2158 or MetaCyc_GJF1_2152_MONOMER
   KEGG R10170

430. MNXR62083_i, EC 2.4.2.2
   H(+) + pyrimidine nucleoside + phosphate ⇌ alpha-D-ribose 1-phosphate(2-) + pyrimidine nucleobase  (intracellular)
   Genes: MetaCyc_GJF1_1243_MONOMER

431. MNXR37237_i, EC 2.4.2.1
   purine ribonucleoside + phosphate ⇌ alpha-D-ribose 1-phosphate(2-) + purine nucleobase  (intracellular)
   Genes: MetaCyc_GJF1_1608_MONOMER

432. RXN-14029
   a purine 2'-deoxyribonucleoside: + phosphate ⇌ purine nucleobase + 2-deoxy-alpha-D-ribose 1-phosphate(2-)  (intracellular)
   Genes: MetaCyc_GJF1_1608_MONOMER

433. MNXR37677_i, EC 2.4.2.1
   purine ribonucleoside + arsenate(2-) ⇌ ribose-1-arsenate + purine nucleobase  (intracellular)
   Genes: MetaCyc_GJF1_1608_MONOMER

434. beta-Lactamhydrolase, EC 3.5.2.6
   beta-lactam + H2O ⇌ a substituted β-amino acid  (intracellular)
   Genes: MetaCyc_GJF1_2895_MONOMER
   KEGG R03743

435. MNXR23438_i
   H2O + 7H-purine ⇌ 2 H(+) + 8-hydroxypurine  (intracellular)

436. MNXR23439_i
   H2O + 8-hydroxypurine ⇌ 6,8-dihydroxypurine  (intracellular)

437. MNXR23436_i
   H2O + hypoxanthine ⇌ 6,8-dihydroxypurine  (intracellular)

438. MNXR63612_i
   H2O + 6,8-dihydroxypurine ⇌ 4 H(+) + urate  (intracellular)

439. MNXR37313_i
   beta-D-glucose 1-phosphate(2-) ⇌ alpha-D-glucose 1-phosphate(2-)  (intracellular)

440. 1,4-alpha-D-Glucan:orthophosphate alpha-D-glucosyltransferase, EC 2.4.1.1
   linear maltodextrin + phosphate ⇌ linear maltodextrin + alpha-D-glucose 1-phosphate(2-)  (intracellular)
   Genes: MetaCyc_GJF1_1489_MONOMER
   KEGG R01821, R06050

441. MNXR63885_i, EC 2.4.1.1
   phosphate + alpha-D-glucose ⇌ alpha-D-glucose 1-phosphate(2-) + alpha-D-glucose  (intracellular)
   Genes: MetaCyc_GJF1_1489_MONOMER

442. MNXR39720_i, EC 3.2.1.20
   H2O + alpha-maltotriose ⇌ beta-maltose + alpha-D-glucose  (intracellular)
   Genes: MetaCyc_GJF1_3488_MONOMER

443. MNXR39730_i, EC 2.4.1.25
   beta-D-glucose + alpha-maltotetraose ⇌ alpha-maltotriose + beta-maltose  (intracellular)

444. MNXR39737_i, EC 2.4.1.1
   alpha-maltotriose + alpha-D-glucose 1-phosphate(2-) ⇌ alpha-maltotetraose + phosphate  (intracellular)
   Genes: MetaCyc_GJF1_1489_MONOMER

445. MNXR63884_i, EC 3.2.1.33
   H2O + limit dextrin ⇌ alpha-maltotetraose + a debranched limit dextrin  (intracellular)
   Genes: MetaCyc_GJF1_3482_MONOMER

446. MNXR19762_i, EC 3.2.1.33
   beta-D-glucose + a debranched limit dextrin ⇌ a limit dextrin with short branches + H2O  (intracellular)

447. MNXR63669_i, EC 2.4.1.25
   limit dextrin ⇌ a limit dextrin with short branches  (intracellular)

448. MNXR37839_i, EC 2.4.1.1
   alpha-D-glucose 1-phosphate(2-) ⇌ a debranched limit dextrin + phosphate  (intracellular)
   Genes: MetaCyc_GJF1_1489_MONOMER

449. MNXR37145_i, EC 2.4.1.1
   alpha-maltotetraose + alpha-D-glucose 1-phosphate(2-) ⇌ glycogen + phosphate  (intracellular)
   Genes: MetaCyc_GJF1_1489_MONOMER

450. MNXR61970_i, EC 2.4.1.18
   alpha-D-glucose ⇌ glycogen  (intracellular)
   Genes: MetaCyc_GJF1_3491_MONOMER

451. MNXR61973_i, EC 2.4.1.1
   limit dextrin + alpha-D-glucose 1-phosphate(2-) ⇌ glycogen + phosphate  (intracellular)
   Genes: MetaCyc_GJF1_1489_MONOMER

452. MNXR61972_i, EC 2.4.1.21
   ADP + alpha-D-glucose ⇌ ADP-D-glucose + alpha-D-glucose  (intracellular)
   Genes: MetaCyc_GJF1_3490_MONOMER

453. MNXR37560_i, EC 2.4.1.1
   a linear malto-oligosaccharide + phosphate ⇌ a linear malto-oligosaccharide + alpha-D-glucose 1-phosphate(2-)  (intracellular)
   Genes: MetaCyc_GJF1_1489_MONOMER

454. MNXR37629_i, EC 2.4.1.1
   a long-linear glucan + phosphate ⇌ a long-linear glucan + alpha-D-glucose 1-phosphate(2-)  (intracellular)
   Genes: MetaCyc_GJF1_1489_MONOMER

455. MNXR8754_i, EC 5.1.3.3, 5.1.3.-
   beta-D-galactose ⇌ alpha-D-galactose  (intracellular)

456. MNXR20373_i, EC 2.7.1.6
   H(+) + alpha-D-galactose 1-phosphate(2-) + ADP ⇌ ATP + alpha-D-galactose  (intracellular)

457. MNXR62124_i
   (S)-4,5-dihydroxypentane-2,3-dione ⇌ (2R,4S)-2-methyl-2,4-dihydroxydihydrofuran-3-one  (intracellular)

458. MNXR62125_i
   H2O + (2R,4S)-2-methyl-2,4-dihydroxydihydrofuran-3-one ⇌ (2R,4S)-2-methyltetrahydrofuran-2,3,3,4-tetrol  (intracellular)

459. MNXR21150_i
   CoA + VC0771-MONOMER ⇌ CPLX-7944 + adenosine 3',5'-bisphosphate  (intracellular)
   Genes: MetaCyc_GJF1_1523_MONOMER

460. MNXR20334_i
   CoA + an apo aryl-carrier protein + APO-ENTB ⇌ ENTB-CPLX + a holo aryl-carrier protein + adenosine 3',5'-bisphosphate  (intracellular)
   Genes: MetaCyc_GJF1_1523_MONOMER

461. MNXR24028_i, EC 1.20.4.1
   H2O + arsenite(1-) + an oxidized glutaredoxin ⇌ a reduced glutaredoxin + arsenate(2-)  (intracellular)
   Genes: MetaCyc_GJF1_2526_MONOMER

462. MNXR61653_i, EC 3.1.26.11
   H2O + a tRNA precursor ⇌ mature tRNA + a single-stranded oligoribonucleotide  (intracellular)
   Genes: MetaCyc_GJF1_2404_MONOMER

463. MNXR21182_i
   4 H2O + 2 a peptidoglycan dimer (mycobacteria) ⇌ H(+) + a peptidoglycan with D,D cross-links (mycobacteria) + 4 D-alanine zwitterion + ω, mono-trans,octa-cis-decaprenyl diphosphate  (intracellular)
   Genes: MetaCyc_GJF1_3146_MONOMER

464. MNXR21181_i
   4 H2O + 2 a peptidoglycan dimer (mycobacteria) ⇌ H(+) + a peptidoglycan with L,D cross-links (mycobacteria) + 4 D-alanine zwitterion + ω, mono-trans,octa-cis-decaprenyl diphosphate  (intracellular)

465. MNXR21372_i, EC 2.4.1.-
   H(+) + ω, mono-trans,octa-cis-decaprenyl diphosphate + a peptidoglycan dimer (mycobacteria) ⇌ 2 N-acetylglucosamine--N-acetylmuramyl-(pentapeptide) pyrophosphoryl-decaprenol  (intracellular)
   Genes: MetaCyc_GJF1_1334_MONOMER

466. MNXR62270_i, EC 2.4.1.227
   H(+) + N-acetylglucosamine--N-acetylmuramyl-(pentapeptide) pyrophosphoryl-decaprenol + UDP ⇌ N-acetylmuramoyl-pentapeptide-diphospho-decaprenol + UDP-N-acetyl-alpha-D-glucosamine(2-)  (intracellular)
   Genes: MetaCyc_GJF1_2132_MONOMER or MetaCyc_GJF1_3712_MONOMER

467. MNXR62269_i, EC 2.7.8.-
   UDP-N-acetylmuramoyl-L-alanyl-D-glutamyl-6-carboxy-L-lysyl-D-alanyl-D-alanine + trans,octacis-decaprenyl phosphate ⇌ N-acetylmuramoyl-pentapeptide-diphospho-decaprenol + UMP(2-)  (intracellular)
   Genes: MetaCyc_GJF1_1186_MONOMER

468. MNXR37391_i, EC 2.7.8.13
   ditrans,octacis-undecaprenyl phosphate + UDP-N-acetylmuramoyl-L-alanyl-γ-D-glutamyl-L-lysyl-D-alanine ⇌ N-acetylmuramoyl-L-alanyl-γ-D-glutamyl-L-lysyl- D-alanyl-diphosphoundecaprenol + UMP(2-)  (intracellular)
   Genes: MetaCyc_GJF1_1186_MONOMER

469. MNXR62354_i, EC 2.4.1.227
   H(+) + N-acetylmuramoyl-L-alanyl-D-glutamyl-L-lysyl-D-alanine-diphosphoundecaprenyl-N-acetylglucosamine + UDP ⇌ N-acetylmuramoyl-L-alanyl-γ-D-glutamyl-L-lysyl- D-alanyl-diphosphoundecaprenol + UDP-N-acetyl-alpha-D-glucosamine(2-)  (intracellular)
   Genes: MetaCyc_GJF1_2132_MONOMER or MetaCyc_GJF1_3712_MONOMER

470. MNXR36198_i, EC 2.7.8.13
   UDP-N-acetylmuramoyl-L-alanyl-gamma-D-glutamyl-L-lysyl-D-alanyl-D-alanine(3-) + ditrans,octacis-undecaprenyl phosphate ⇌ undecaprenyldiphosphonato-N-acetylmuramoyl-L-alanyl-D-gamma-glutamyl-L-lysyl-D-alanyl-D-alanine + UMP(2-)  (intracellular)
   Genes: MetaCyc_GJF1_1186_MONOMER

471. RXN-14025
   UMP(2-) + H2O ⇌ uridine + phosphate  (intracellular)

472. MNXR6175_i, EC 3.2.2.3
   H2O + uridine ⇌ uracil + aldehydo-D-ribose  (intracellular)

473. MNXR20082_i, EC 3.2.2.7
   H2O + adenosine ⇌ adenine + aldehydo-D-ribose  (intracellular)

474. MNXR5507_i, EC 3.2.2.-
   H2O + cytidine ⇌ aldehydo-D-ribose + cytosine  (intracellular)

475. MNXR24255_i
   beta-D-ribose ⇌ aldehydo-D-ribose  (intracellular)

476. MNXR21667_i, EC 2.4.2.1
   5'-chloro-5'-deoxyadenosine + phosphate ⇌ 5-chloro-5-deoxyribose 1-phosphate + adenine  (intracellular)
   Genes: MetaCyc_GJF1_1608_MONOMER

477. MNXR21687_i, EC 2.4.2.1
   5'-deoxy-5'-fluoroadenosine + phosphate ⇌ 5-fluoro-5-deoxy-D-ribose-1-phosphate + adenine  (intracellular)
   Genes: MetaCyc_GJF1_1608_MONOMER

478. MNXR61617_i, EC 2.7.8.6
   UMP(2-) + α-D-galactosyl-diphosphoundecaprenol ⇌ ditrans,octacis-undecaprenyl phosphate + UDP-alpha-D-galactose  (intracellular)
   Genes: MetaCyc_GJF1_3154_MONOMER

479. MNXR62356_i, EC 3.4.16.-
   H(+) + a peptidoglycan tetramer with L,D cross-links (L-lys-D-Asn-L-Lys) + 4 D-alanine zwitterion + Undecaprenyl diphosphate ⇌ 2 a peptidoglycan dimer (tetrapeptide) + 3 H2O  (intracellular)
   Genes: MetaCyc_GJF1_537_MONOMER

480. UDP-N-acetylmuramoyl-L-alanyl-D-glutamyl-6-carboxy-L-lysyl-D-alanyl-D-alanine carboxypeptidase, EC 3.4.17.8
   D-alanine zwitterion + UDP-N-acetylmuramoyl-L-alanyl-D-glutamyl-meso-2,6-diaminoheptanedioate-D-alanine(4-) ⇌ UDP-N-acetylmuramoyl-L-alanyl-D-glutamyl-6-carboxy-L-lysyl-D-alanyl-D-alanine + H2O  (intracellular)
   Genes: MetaCyc_GJF1_1259_MONOMER
   KEGG R08850

481. MNXR35070_i, EC 3.4.17.14
   D-alanine zwitterion + UDP-N-acetylmuramoyl-L-alanyl-γ-D-glutamyl-L-lysyl-D-alanine ⇌ UDP-N-acetylmuramoyl-L-alanyl-gamma-D-glutamyl-L-lysyl-D-alanyl-D-alanine(3-) + H2O  (intracellular)
   Genes: MetaCyc_GJF1_1259_MONOMER

482. MNXR26369_i, EC 6.3.2.10
   H(+) + UDP-N-acetylmuramoyl-L-alanyl-gamma-D-glutamyl-L-lysyl-D-alanyl-D-alanine(3-) + ADP + phosphate ⇌ ATP + D-alanyl-D-alanine + UDP-N-acetylmuramoyl-L-alanyl-D-gamma-glutamyl-L-lysine(3-)  (intracellular)
   Genes: MetaCyc_GJF1_1185_MONOMER

483. MNXR62278_i, EC 3.4.16.4
   H(+) + a peptidoglycan with D,D cross-link (S. aureus) + 4 D-alanine zwitterion + Undecaprenyl diphosphate ⇌ 2 a peptidoglycan dimer (S. aureus) + 3 H2O  (intracellular)
   Genes: MetaCyc_GJF1_1259_MONOMER or MetaCyc_GJF1_25_MONOMER or MetaCyc_GJF1_887_MONOMER or MetaCyc_GJF1_1253_MONOMER or MetaCyc_GJF1_1458_MONOMER

484. MNXR62347_i, EC 2.4.1.129
   H(+) + a peptidoglycan dimer (S. aureus) + Undecaprenyl diphosphate ⇌ 2 undecaprenyldiphospho-N-acetyl-(N-acetylglucosaminyl)muramoyl-L-alanyl-D-isoglutaminyl-(glycyl)5-L-lysyl-D-alanyl-D-alanine  (intracellular)
   Genes: MetaCyc_GJF1_1334_MONOMER

485. MNXR19851_i, EC 3.4.16.4
   D-alanine zwitterion + a N-acetylglucosamine--N-acetylmuramyl-(tetrapeptide) pyrophosphoryl-undecaprenol ⇌ a lipid II + H2O  (intracellular)
   Genes: MetaCyc_GJF1_1259_MONOMER or MetaCyc_GJF1_25_MONOMER or MetaCyc_GJF1_887_MONOMER or MetaCyc_GJF1_1253_MONOMER or MetaCyc_GJF1_1458_MONOMER

486. MNXR62358_i, EC 3.4.16.4
   H(+) + a peptidoglycan with D,D cross-link (E. faecium) + 4 D-alanine zwitterion + Undecaprenyl diphosphate ⇌ 2 a peptidoglycan dimer (E. faeciums) + 3 H2O  (intracellular)
   Genes: MetaCyc_GJF1_1259_MONOMER or MetaCyc_GJF1_25_MONOMER or MetaCyc_GJF1_887_MONOMER or MetaCyc_GJF1_1253_MONOMER or MetaCyc_GJF1_1458_MONOMER

487. MNXR62357_i, EC 2.4.1.129
   H(+) + a peptidoglycan dimer (E. faeciums) + Undecaprenyl diphosphate ⇌ 2 N-acetylmuramoyl-L-alanyl-D-isoglutaminyl-N-(β-D-asparaginyl)-L-lysyl-D-alanyl-D-alanine-diphosphoundecaprenyl-N-acetylglucosamine  (intracellular)
   Genes: MetaCyc_GJF1_1334_MONOMER

488. MNXR62348_i, EC 3.4.16.4
   a peptidoglycan dimer (meso-diaminopimelate containing) + 2 H2O ⇌ a peptidoglycan with D,D cross-links (meso-diaminopimelate containing) + 2 D-alanine zwitterion + Undecaprenyl diphosphate  (intracellular)
   Genes: MetaCyc_GJF1_1259_MONOMER or MetaCyc_GJF1_25_MONOMER or MetaCyc_GJF1_887_MONOMER or MetaCyc_GJF1_1253_MONOMER or MetaCyc_GJF1_1458_MONOMER

489. MNXR61525_i, EC 2.4.1.129
   undecaprenyldiphosphonato-N-acetyl-(N-acetylglucosaminyl)muramoyl-L-alanyl-gamma-D-glutamyl-L-lysyl-D-alanyl-D-alanine + peptidoglycan ⇌ peptidoglycan + Undecaprenyl diphosphate  (intracellular)
   Genes: MetaCyc_GJF1_1334_MONOMER or MetaCyc_GJF1_3561_MONOMER

490. MNXR63920_i, EC 2.4.1.129
   H(+) + a peptidoglycan dimer (meso-diaminopimelate containing) + Undecaprenyl diphosphate ⇌ 2 N-acetylmuramoyl-L-alanyl-D-glutamyl-meso-2,6-diaminopimelyl-D-alanyl-D-alanine-diphosphoundecaprenyl-N-acetylglucosamine  (intracellular)
   Genes: MetaCyc_GJF1_1334_MONOMER

491. MNXR10991_i, EC 3.5.2.2
   H(+) + N-carbamoylglycine ⇌ hydantoin + H2O  (intracellular)
   Genes: MetaCyc_GJF1_2394_MONOMER

492. RXN-14026
   CMP + H2O ⇌ cytidine + phosphate  (intracellular)

493. MNXR19860_i, EC 3.4.19.11
   N-acetylmuramoyl-L-ala-D-glu-(L)-meso-diaminopimelic acid -(L)-D-ala + H2O ⇌ meso-diaminopimelic acid-(L)-D-ala + N-acetylmuramoyl-L-ala-D-glu  (intracellular)
   Genes: MetaCyc_GJF1_988_MONOMER

494. MNXR49336_i, EC 5.2.1.8
   peptidylproline (ω = 180) ⇌ peptidylproline (ω = 0)  (intracellular)
   Genes: MetaCyc_GJF1_153_MONOMER or MetaCyc_GJF1_2301_MONOMER

495. MNXR63871_i
   ADP + single-stranded DNA + phosphate ⇌ a supercoiled duplex DNA + ATP  (intracellular)
   Genes: MetaCyc_GJF1_604_MONOMER or MetaCyc_GJF1_1384_MONOMER or MetaCyc_GJF1_1468_MONOMER or MetaCyc_GJF1_1890_MONOMER or MetaCyc_GJF1_1982_MONOMER or MetaCyc_GJF1_2522_MONOMER or MetaCyc_GJF1_2552_MONOMER or MetaCyc_GJF1_3895_MONOMER

496. MNXR24206_i, EC 2.7.7.-
   an insertion sequence element IS30 ⇌ an insertion sequence IS30 with integrated transposon  (intracellular)
   Genes: MetaCyc_GJF1_28_MONOMER or MetaCyc_GJF1_31_MONOMER or MetaCyc_GJF1_71_MONOMER or MetaCyc_GJF1_74_MONOMER or MetaCyc_GJF1_260_MONOMER or MetaCyc_GJF1_557_MONOMER or MetaCyc_GJF1_558_MONOMER or MetaCyc_GJF1_568_MONOMER or MetaCyc_GJF1_588_MONOMER or MetaCyc_GJF1_589_MONOMER or MetaCyc_GJF1_594_MONOMER or MetaCyc_GJF1_595_MONOMER or MetaCyc_GJF1_596_MONOMER or MetaCyc_GJF1_661_MONOMER or MetaCyc_GJF1_662_MONOMER or MetaCyc_GJF1_834_MONOMER or MetaCyc_GJF1_1021_MONOMER or MetaCyc_GJF1_1502_MONOMER or MetaCyc_GJF1_1530_MONOMER or MetaCyc_GJF1_1531_MONOMER or MetaCyc_GJF1_1659_MONOMER or MetaCyc_GJF1_1715_MONOMER or MetaCyc_GJF1_1716_MONOMER or MetaCyc_GJF1_1723_MONOMER or MetaCyc_GJF1_1724_MONOMER or MetaCyc_GJF1_1727_MONOMER or MetaCyc_GJF1_1728_MONOMER or MetaCyc_GJF1_1738_MONOMER or MetaCyc_GJF1_1739_MONOMER or MetaCyc_GJF1_1740_MONOMER or MetaCyc_GJF1_2083_MONOMER or MetaCyc_GJF1_2084_MONOMER or MetaCyc_GJF1_2270_MONOMER or MetaCyc_GJF1_2361_MONOMER or MetaCyc_GJF1_2595_MONOMER or MetaCyc_GJF1_2849_MONOMER or MetaCyc_GJF1_2850_MONOMER or MetaCyc_GJF1_2851_MONOMER or MetaCyc_GJF1_2863_MONOMER or MetaCyc_GJF1_2896_MONOMER or MetaCyc_GJF1_3085_MONOMER or MetaCyc_GJF1_3126_MONOMER or MetaCyc_GJF1_3437_MONOMER or MetaCyc_GJF1_3438_MONOMER or MetaCyc_GJF1_3543_MONOMER or MetaCyc_GJF1_3548_MONOMER or MetaCyc_GJF1_3549_MONOMER or MetaCyc_GJF1_3623_MONOMER or MetaCyc_GJF1_3624_MONOMER or MetaCyc_GJF1_3772_MONOMER or MetaCyc_GJF1_3830_MONOMER or MetaCyc_GJF1_3848_MONOMER

497. MNXR20666_i, EC 3.1.3.48
   H2O + a protein-L-tyrosine phosphate ⇌ a [protein]-L-tyrosine + phosphate  (intracellular)
   Genes: MetaCyc_GJF1_3697_MONOMER

498. ATP:protein phosphotransferase, EC 2.7.1.13, 2.7.11.1, 2.7.11.10, 2.7.11.11, 2.7.11.12, 2.7.11.13, 2.7.11.17, 2.7.11.21, 2.7.11.22, 2.7.11.24, 2.7.11.25, 2.7.11.30, 2.7.11.8, 2.7.11.9, 2.7.12.1, 2.7.12.2
   ATP + protein polypeptide chain ⇌ a phosphoprotein + ADP  (intracellular)
   Genes: MetaCyc_GJF1_612_MONOMER or MetaCyc_GJF1_2391_MONOMER or MetaCyc_GJF1_3114_MONOMER or MetaCyc_GJF1_3472_MONOMER or MetaCyc_GJF1_642_MONOMER or MetaCyc_GJF1_1375_MONOMER or MetaCyc_GJF1_1489_MONOMER or MetaCyc_GJF1_3148_MONOMER
   KEGG R00162

499. MNXR20792_i
   (S)-4,5-dihydroxypentane-2,3-dione ⇌ (2S,4S)-2-methyl-2,4-dihydroxydihydrofuran-3-one  (intracellular)

500. MNXR20794_i
   H2O + (2S,4S)-2-methyl-2,4-dihydroxydihydrofuran-3-one ⇌ (2S,4S)-2-methyl-2,3,3,4-tetrahydroxytetrahydrofuran  (intracellular)

501. MNXR11325_i, EC 2.7.8.26
   H(+) + GMP(3-) + adenosylcobalamin 5'-phosphate ⇌ adenosylcobinamide-GDP + alpha-ribazole 5'-phosphate(2-)  (intracellular)
   Genes: MetaCyc_GJF1_3334_MONOMER

502. chloride:hydrogen-peroxide oxidoreductase, EC 1.11.1.10, 1.11.1.-
   2 H2O + chloride salt ⇌ H(+) + hydrogen peroxide + A + Cl(-)  (intracellular)
   Genes: MetaCyc_GJF1_764_MONOMER
   KEGG R00052

503. MNXR61838_i, EC 5.99.1.3
   ATP + double-stranded DNA ⇌ a negatively supercoiled DNA + ADP + phosphate  (intracellular)
   Genes: MetaCyc_GJF1_6_MONOMER or MetaCyc_GJF1_7_MONOMER or MetaCyc_GJF1_2136_MONOMER or MetaCyc_GJF1_2137_MONOMER

504. MNXR20040_i, EC 5.99.1.2
   a negatively supercoiled DNA ⇌ a relaxed DNA  (intracellular)
   Genes: MetaCyc_GJF1_1415_MONOMER or MetaCyc_GJF1_559_MONOMER or MetaCyc_GJF1_1068_MONOMER

505. MNXR9339_i, EC 3.1.3.73
   H2O + adenosylcobalamin 5'-phosphate ⇌ adenosylcobalamin + phosphate  (intracellular)
   Genes: MetaCyc_GJF1_191_MONOMER or MetaCyc_GJF1_732_MONOMER

506. MNXR56888_i, EC 2.4.1.180
   H(+) + UDP + beta-D-ManNAcA-(1->4)-alpha-D-GlcNAc-1-diphospho-ditrans,octacis-undecaprenol ⇌ N-acetyl-D-glucosaminyldiphospho-ditrans,octacis-undecaprenol + UDP-N-acetyl-beta-D-mannosaminouronate  (intracellular)
   Genes: MetaCyc_GJF1_3153_MONOMER

507. MNXR24194_i, EC 5.99.1.-
   a DNA segment ⇌ a DNA segment in reverse orientation  (intracellular)
   Genes: MetaCyc_GJF1_467_MONOMER or MetaCyc_GJF1_1445_MONOMER or MetaCyc_GJF1_2852_MONOMER or MetaCyc_GJF1_2853_MONOMER

508. MNXR2316_i, EC 6.3.3.2
   (6R)-5,10-methenyltetrahydrofolate + ADP + phosphate ⇌ (6S)-5-formyltetrahydrofolate(2-) + ATP  (intracellular)
   Genes: MetaCyc_GJF1_1490_MONOMER

509. MNXR62102_i, EC 2.5.1.17
   ATP + cob(I)yrinate a,c-diamide ⇌ adenosylcob(III)yrinate a,c-diamide + triphosphate(4-)  (intracellular)
   Genes: MetaCyc_GJF1_715_MONOMER

510. MNXR62026_i, EC 2.1.2.9
   (6S)-5,6,7,8-tetrahydrofolate + N-formylmethionyl-tRNA(fMet) ⇌ 10-formyltetrahydrofolate(2-) + L-methionyl-tRNA(fMet)  (intracellular)
   Genes: MetaCyc_GJF1_1370_MONOMER

511. MNXR48354_i, EC 5.4.99.12
   a tRNA pseudouridine38-40 ⇌ a tRNA uridine38-40  (intracellular)
   Genes: MetaCyc_GJF1_1434_MONOMER or MetaCyc_GJF1_257_MONOMER

512. MNXR62606_i, EC 3.1.1.29
   H2O + Asn-tRNA(Asn) ⇌ 2 H(+) + L-asparagine zwitterion + tRNA(Asn)  (intracellular)
   Genes: MetaCyc_GJF1_151_MONOMER

513. MNXR61873_i, EC 3.1.1.29
   H2O + N-substituted aminoacyl-tRNA ⇌ an N-substituted amino acid + polynucleotide  (intracellular)
   Genes: MetaCyc_GJF1_151_MONOMER

514. MNXR61487_i, EC 2.1.1.63
   a DNA containing 6-O-methylguanine + peptidyl-cysteine ⇌ DNA (without 6-O-methylguanine) + a protein-S-methyl-L-cysteine  (intracellular)
   Genes: MetaCyc_GJF1_119_MONOMER

515. MNXR63873_i, EC 2.7.7.-
   single-stranded DNA ⇌ a short RNA Segment  (intracellular)
   Genes: MetaCyc_GJF1_3920_MONOMER or MetaCyc_GJF1_941_MONOMER

516. MNXR20037_i, EC 5.3.3.14
   a cis-Δ3-decenoyl-[acp] ⇌ a trans-Δ2-decenoyl-[acp]  (intracellular)

517. MNXR24217_i, EC 3.2.1.-
   a peptidoglycan polymer ⇌ a peptidoglycan polymer with GlcNAc end + a peptidoglycan polymer with 1,6-anhydromuropeptide end  (intracellular)
   Genes: MetaCyc_GJF1_671_MONOMER

518. MNXR19906_i, EC 3.4.21.88
   cleaved repressor LexA ⇌ repressor LexA  (intracellular)
   Genes: MetaCyc_GJF1_1579_MONOMER

519. RXN-14006
   S-methyl-5-thio-D-ribulose 1-phosphate(2-) ⇌ 1-methylthio-xylulose 5-phosphate: C6H11O7PS  (intracellular)

520. MNXR55552_i, EC 2.7.6.5
   H(+) + guanosine 3',5'-bis(diphosphate) + AMP ⇌ ATP + GDP(2-)  (intracellular)
   Genes: MetaCyc_GJF1_3124_MONOMER

521. RXN-14063
   adenosylcobinamide + GTP ⇌ adenosylcobinamide phosphate(1-) + GDP(2-) + H(+)  (intracellular)

522. MNXR61609_i, EC 2.7.1.156
   H(+) + a purine diphosphate + adenosylcobinamide phosphate(1-) ⇌ a purine triphosphate + adenosylcobinamide  (intracellular)
   Genes: MetaCyc_GJF1_731_MONOMER

523. MNXR63988_i, EC 1.17.4.-
   H2O + dGDP + an oxidized NrdH glutaredoxin-like protein ⇌ GDP(2-) + a reduced NrdH glutaredoxin-like protein  (intracellular)

524. MNXR62119_i, EC 1.17.4.-
   CDP + an oxidized NrdH glutaredoxin-like protein ⇌ H2O + dCDP + a reduced NrdH glutaredoxin-like protein  (intracellular)

525. MNXR63986_i, EC 1.17.4.-
   UDP + a reduced NrdH glutaredoxin-like protein ⇌ H2O + dUDP + an oxidized NrdH glutaredoxin-like protein  (intracellular)

526. MNXR63987_i, EC 1.17.4.-
   H2O + dADP + an oxidized NrdH glutaredoxin-like protein ⇌ ADP + a reduced NrdH glutaredoxin-like protein  (intracellular)

527. BIOMASS_REACTION
   glycine + L-tyrosine zwitterion + L-aspartate(1-) + L-lysinium(1+) + L-threonine zwitterion + L-isoleucine zwitterion + L-leucine zwitterion + L-valine zwitterion + L-argininium(1+) + L-asparagine zwitterion + glutamate(1-) + L-glutamine zwitterion + L-proline + L-histidine zwitterion + L-alanine zwitterion + L-serine + L-cysteine zwitterion + L-methionine zwitterion + L-phenylalanine + L-tryptophan zwitterion + AMP + GMP(3-) + CMP + UMP(2-) + dAMP + dGMP(2-) + dCMP(2-) + dTMP + glycogen + ATP → ADP + phosphate + biomass  (biomass)

528. MNXR20341_i, EC 3.6.1.11
   H2O + long chain polyphosphate ⇌ long chain polyphosphate + phosphate  (intracellular)
   Genes: MetaCyc_GJF1_2248_MONOMER or MetaCyc_GJF1_2247_MONOMER

529. MNXR20651_i, EC 2.7.4.1
   ATP + long chain polyphosphate ⇌ long chain polyphosphate + ADP  (intracellular)
   Genes: MetaCyc_GJF1_2245_MONOMER

530. MNXR19827_i, EC 3.4.11.-, 3.4.11.2, 3.4.21.-
   polypeptide ⇌ 2 polypeptide  (intracellular)
   Genes: MetaCyc_GJF1_150_MONOMER